Model Exported from COBRA Toolbox (duartetorreserick/Genome-scale_metabolic_reconstruction): Reactions with no subsystem (part 1 of 3)
Organism: an organism or community that the file does not name
318 reactions and 411 genes.

1. RXN-17121, EC 2.1.1.319
   a [protein]-L-arginine + 2 S-adenosyl-L-methionine => a [protein]-Nomega,Nomega-dimethyl-L-arginine + 2 S-adenosyl-L-homocysteine + 2 H+  (cytosol)
   Genes: G_PHVUL.002G105300 or G_PHVUL.004G172200 or G_PHVUL.005G024700 or G_PHVUL.009G198900 or G_PHVUL.009G099900 or G_PHVUL.009G248200 or G_PHVUL.003G001000 or G_PHVUL.003G105500

2. RXN-16889, EC 2.1.1.321
   a [protein]-L-arginine + S-adenosyl-L-methionine <=> S-adenosyl-L-homocysteine + H+ + a [protein]-Nomega-methyl-L-arginine  (cytosol)
   Genes: G_PHVUL.011G027550 or G_PHVUL.006G006200 or G_PHVUL.003G105500 or G_PHVUL.003G001000 or G_PHVUL.009G248200 or G_PHVUL.009G099900 or G_PHVUL.009G198900 or G_PHVUL.005G024700 or G_PHVUL.004G172200 or G_PHVUL.002G105300

3. RXN-16892
   S-adenosyl-L-methionine + a [protein]-Nomega-methyl-L-arginine <=> S-adenosyl-L-homocysteine + H+ + a [protein]-Nomega,N'omega-dimethyl-L-arginine  (cytosol)
   Genes: G_PHVUL.009G099900 or G_PHVUL.011G027550 or G_PHVUL.006G006200

4. RXN-16891
   S-adenosyl-L-methionine + a [protein]-Nomega-methyl-L-arginine <=> a [protein]-Nomega,Nomega-dimethyl-L-arginine + S-adenosyl-L-homocysteine + H+  (cytosol)
   Genes: G_PHVUL.003G105500 or G_PHVUL.003G001000 or G_PHVUL.009G248200 or G_PHVUL.009G099900 or G_PHVUL.009G198900 or G_PHVUL.005G024700 or G_PHVUL.004G172200 or G_PHVUL.002G105300

5. L-galactonolactone dehydrogenase (RXN-13183), EC 1.3.2.3
   L-galactono-1,4-lactone + 4 an oxidized c-type cytochrome <=> 4 H+ + 4 a reduced c-type cytochrome + L-dehydro-ascorbate  (cytosol)
   Genes: G_PHVUL.007G247900

6. RXN-13183-CPD-330/Cytochromes-C554-Ox//L-DEHYDRO-ASCORBATE/Cytochromes-C554-Red/PROTON.77.
   L-galactono-1,4-lactone + 4 an oxidized cytochrome c554 <=> 4 H+ + L-dehydro-ascorbate + 4 a reduced cytochrome c554  (cytosol)
   Genes: G_PHVUL.007G247900

7. D-LACTATE-DEHYDROGENASE-CYTOCHROME-RXN-D-LACTATE/Cytochromes-C554-Ox//PYRUVATE/Cytochromes-C554-Red/PROTON.68.
   2 an oxidized cytochrome c554 + (R)-lactate <=> 2 H+ + pyruvate + 2 a reduced cytochrome c554  (cytosol)
   Genes: G_PHVUL.001G199000

8. D-LACTATE-DEHYDROGENASE-CYTOCHROME-RXN-D-LACTATE/Oxidized-CycA1-cytochromes//PYRUVATE/Reduced-CycA1-cytochromes/PROTON.80.
   (R)-lactate + 2 an oxidized CycA1 cytochrome <=> 2 H+ + pyruvate + 2 a reduced CycA1 cytochrome  (cytosol)
   Genes: G_PHVUL.001G199000

9. ORNITHINE--OXO-ACID-AMINOTRANSFERASE-RXN-L-ORNITHINE/PYRUVATE//L-ALPHA-ALANINE/L-GLUTAMATE_GAMMA-SEMIALDEHYDE.69.
   pyruvate + L-ornithine <=> L-glutamate-5-semialdehyde + L-alanine  (cytosol)
   Genes: G_PHVUL.002G180400

10. ORNITHINE--OXO-ACID-AMINOTRANSFERASE-RXN-L-ORNITHINE/2-KETO-6-AMINO-CAPROATE//LYS/L-GLUTAMATE_GAMMA-SEMIALDEHYDE.72.
   L-ornithine + 6-amino-2-oxohexanoate <=> L-glutamate-5-semialdehyde + L-lysine  (cytosol)
   Genes: G_PHVUL.002G180400

11. ORNITHINE--OXO-ACID-AMINOTRANSFERASE-RXN-L-ORNITHINE/CPD-479//MET/L-GLUTAMATE_GAMMA-SEMIALDEHYDE.56.
   L-ornithine + 4-(methylsulfanyl)-2-oxobutanoate <=> L-glutamate-5-semialdehyde + L-methionine  (cytosol)
   Genes: G_PHVUL.002G180400

12. ORNITHINE--OXO-ACID-AMINOTRANSFERASE-RXN-L-ORNITHINE/PHENYL-PYRUVATE//PHE/L-GLUTAMATE_GAMMA-SEMIALDEHYDE.64.
   L-ornithine + 3-phenyl-2-oxopropanoate <=> L-glutamate-5-semialdehyde + L-phenylalanine  (cytosol)
   Genes: G_PHVUL.002G180400

13. ORNITHINE--OXO-ACID-AMINOTRANSFERASE-RXN-L-ORNITHINE/2-KETOGLUTARATE//GLT/L-GLUTAMATE_GAMMA-SEMIALDEHYDE.64.
   2-oxoglutarate + L-ornithine <=> L-glutamate + L-glutamate-5-semialdehyde  (cytosol)
   Genes: G_PHVUL.002G180400

14. RXN-12878
   H2O + L-glutamate + 2 an oxidized ferredoxin [iron-sulfur] cluster <=> 2 H+ + ammonium + 2-oxoglutarate + 2 a reduced ferredoxin [iron-sulfur] cluster  (cytosol)
   Genes: G_PHVUL.001G123900

15. RXN-16837, EC 1.6.1.4
   H+ + NADH + 2 NADP+ + 2 a reduced ferredoxin [iron-sulfur] cluster <=> NAD+ + 2 NADPH + 2 an oxidized ferredoxin [iron-sulfur] cluster  (cytosol)
   Genes: G_PHVUL.003G072700

16. RXN-9944, EC 1.8.7.2
   2 H+ + 2 a reduced ferredoxin [iron-sulfur] cluster + an oxidized thioredoxin => 2 an oxidized ferredoxin [iron-sulfur] cluster + a reduced thioredoxin  (cytosol)
   Genes: G_PHVUL.004G020500 or G_PHVUL.004G000400

17. 1.8.4.14-RXN (_1.8.4.14-RXN)
   H2O + L-methionine + an oxidized thioredoxin <=> L-methionine-(R)-S-oxide + a reduced thioredoxin  (cytosol)
   Genes: G_PHVUL.011G173000

18. zeaxanthin epoxidase (RXN-13193), EC 1.14.15.21
   4 H+ + 2 oxygen + 4 a reduced ferredoxin [iron-sulfur] cluster + zeaxanthin => 2 H2O + violaxanthin + 4 an oxidized ferredoxin [iron-sulfur] cluster  (cytosol)
   Genes: G_PHVUL.002G018700 or G_PHVUL.L004437 or G_PHVUL.011G214600 or G_PHVUL.003G243800

19. violaxanthin de-epoxidase (RXN-13185), EC 1.23.5.1
   2 H+ + violaxanthin + 2 L-ascorbate <=> 2 H2O + 2 L-dehydro-ascorbate + zeaxanthin  (cytosol)
   Genes: G_PHVUL.002G265800 or G_PHVUL.006G108200

20. RXN-13183-CPD-330/Oxidized-cytochromes-C4//L-DEHYDRO-ASCORBATE/Reduced-cytochromes-C4/PROTON.83.
   L-galactono-1,4-lactone + 4 an oxidized cytochrome c4 <=> 4 H+ + L-dehydro-ascorbate + 4 a reduced cytochrome c4  (cytosol)
   Genes: G_PHVUL.007G247900

21. RXN-13183-CPD-330/Oxidized-CycA1-cytochromes//L-DEHYDRO-ASCORBATE/Reduced-CycA1-cytochromes/PROTON.89.
   L-galactono-1,4-lactone + 4 an oxidized CycA1 cytochrome <=> 4 H+ + L-dehydro-ascorbate + 4 a reduced CycA1 cytochrome  (cytosol)
   Genes: G_PHVUL.007G247900

22. D-LACTATE-DEHYDROGENASE-CYTOCHROME-RXN-D-LACTATE/Oxidized-cytochromes-C4//PYRUVATE/Reduced-cytochromes-C4/PROTON.74.
   (R)-lactate + 2 an oxidized cytochrome c4 <=> 2 H+ + pyruvate + 2 a reduced cytochrome c4  (cytosol)
   Genes: G_PHVUL.001G199000

23. _1.18.1.2-RXN
   H+ + NADP+ + 2 a reduced ferredoxin [iron-sulfur] cluster => NADPH + 2 an oxidized ferredoxin [iron-sulfur] cluster  (cytosol)

24. 2OXOGLUTDECARB-RXN (_2OXOGLUTDECARB-RXN), EC 1.2.4.2
   H+ + 2-oxoglutarate + a [2-oxoglutarate dehydrogenase E2 protein] N6-lipoyl-L-lysine => CO2 + a [2-oxoglutarate dehydrogenase E2 protein] N6-S-succinyldihydrolipoyl-L-lysine  (cytosol)
   Genes: G_PHVUL.008G014400 or G_PHVUL.007G011400

25. Biomass
   1420.46 H2O + 2.69447 ATP + 55.6881 beta-D-fructofuranose + 80.2328 sucrose + 85.753 L-glutamate + 1400 N-methylethanolamine phosphate + 44.967 beta-D-glucopyranose + 2.69447 GTP + 56.8168 GDP-beta-L-galactose + 9.24734 citrate + 22.7417 palmitate + 10.904 stearate + 1059.91 L-asparagine + 9.24497 L-valine + 3.27096 L-aspartate + 12.8692 glycine + 16.4207 (S)-malate + 2.69447 L-glutamine + 7.69693 L-phenylalanine + 2.67899 L-isoleucine + 19.0645 oleate + 10.4071 succinate + 21.0336 myo-inositol + 2.88841 L-proline + 5.73563 5-oxo-L-proline + 9.28434 L-serine + 4.5836 L-threonine + 66.5721 linoleate => 774.167 H+ + 32.4465 diphosphate + 56.8168 GDP  (cytosol)

26. ORNITHINE--OXO-ACID-AMINOTRANSFERASE-RXN-L-ORNITHINE/2-KETO-ISOVALERATE//VAL/L-GLUTAMATE_GAMMA-SEMIALDEHYDE.67.
   L-ornithine + 3-methyl-2-oxobutanoate <=> L-glutamate-5-semialdehyde + L-valine  (cytosol)
   Genes: G_PHVUL.002G180400

27. ORNITHINE--OXO-ACID-AMINOTRANSFERASE-RXN-L-ORNITHINE/2-KETO-GLUTARAMATE//GLN/L-GLUTAMATE_GAMMA-SEMIALDEHYDE.67.
   L-ornithine + 2-oxoglutaramate <=> L-glutamate-5-semialdehyde + L-glutamine  (cytosol)
   Genes: G_PHVUL.002G180400

28. ORNITHINE--OXO-ACID-AMINOTRANSFERASE-RXN-L-ORNITHINE/P-HYDROXY-PHENYLPYRUVATE//TYR/L-GLUTAMATE_GAMMA-SEMIALDEHYDE.73.
   L-ornithine + 3-(4-hydroxyphenyl)pyruvate <=> L-tyrosine + L-glutamate-5-semialdehyde  (cytosol)
   Genes: G_PHVUL.002G180400

29. ORNITHINE--OXO-ACID-AMINOTRANSFERASE-RXN-L-ORNITHINE/GLYOX//GLY/L-GLUTAMATE_GAMMA-SEMIALDEHYDE.54.
   L-ornithine + glyoxylate <=> L-glutamate-5-semialdehyde + glycine  (cytosol)
   Genes: G_PHVUL.002G180400

30. 4-aminobutanoate:glyoxylate aminotransferase (RXN-13328), EC 2.6.1.96
   4-aminobutanoate + glyoxylate <=> succinate semialdehyde + glycine  (cytosol)
   Genes: G_PHVUL.011G024300

31. RXN0-7188
   L-methionine + hydrogen peroxide => H2O + L-methionine-(R)-S-oxide  (cytosol)

32. ATP:1D-myo-inositol-1,4,5-trisphosphate 3,6-phosphotransferase (RXN-13197), EC 2.7.1.151
   2 ATP + D-myo-inositol (1,4,5)-trisphosphate <=> 2 H+ + 2 ADP + D-myo-inositol 1,3,4,5,6-pentakisphosphate  (cytosol)
   Genes: G_PHVUL.011G214900

33. RXN-14014-DELTA1-PIPERIDEINE-2-6-DICARBOXYLATE/NAD/WATER//CPD-14443/NADH/PROTON.70.
   H+ + NADH + (2S,4S)-4-hydroxy-2,3,4,5-tetrahydrodipicolinate => H2O + NAD+ + (S)-2,3,4,5-tetrahydrodipicolinate  (cytosol)
   Genes: G_PHVUL.010G108900 or G_PHVUL.007G066600 or G_PHVUL.001G003100

34. GLUCOSE-1-PHOSPHAT-RXN-GLC-1-P/WATER//ALPHA-GLUCOSE/Pi.32.
   H2O + alpha-D-glucopyranose 1-phosphate => phosphate + alpha-D-glucopyranose  (cytosol)
   Genes: G_PHVUL.002G004200 or G_PHVUL.002G004300 or G_PHVUL.001G078300 or G_PHVUL.009G221900 or G_PHVUL.009G169900 or G_PHVUL.003G126200

35. RXN-13470-CPD-14461/WATER//CPD-8097/ALPHA-GLUCOSE.40.
   H2O + esculin <=> alpha-D-glucopyranose + esculetin  (cytosol)

36. GLUCOKIN-RXN-ALPHA-GLUCOSE/ATP//GLC-6-P/ADP/PROTON.38.
   ATP + alpha-D-glucopyranose => H+ + ADP + beta-D-glucose 6-phosphate  (cytosol)
   Genes: G_PHVUL.003G231300 or G_PHVUL.011G023700 or G_PHVUL.001G007000 or G_PHVUL.002G034000

37. RXN66-526-GLC-6-P/WATER//ALPHA-GLUCOSE/Pi.32.
   H2O + beta-D-glucose 6-phosphate => phosphate + alpha-D-glucopyranose  (cytosol)
   Genes: G_PHVUL.002G004200 or G_PHVUL.002G004300 or G_PHVUL.001G078300 or G_PHVUL.009G221900 or G_PHVUL.009G169900 or G_PHVUL.003G126200

38. GLUCOKIN-RXN-ALPHA-GLUCOSE/ATP//ALPHA-GLC-6-P/ADP/PROTON.44.
   ATP + alpha-D-glucopyranose => H+ + ADP + alpha-D-glucose 6-phosphate  (cytosol)
   Genes: G_PHVUL.003G231300 or G_PHVUL.011G023700 or G_PHVUL.001G007000 or G_PHVUL.002G034000

39. RXN66-526-ALPHA-GLC-6-P/WATER//ALPHA-GLUCOSE/Pi.38.
   H2O + alpha-D-glucose 6-phosphate => phosphate + alpha-D-glucopyranose  (cytosol)
   Genes: G_PHVUL.002G004200 or G_PHVUL.002G004300 or G_PHVUL.001G078300 or G_PHVUL.009G221900 or G_PHVUL.009G169900 or G_PHVUL.003G126200

40. RXN-9603-NDP-alpha-D-glucoses/ALPHA-GLUCOSE//TREHALOSE/Nucleoside-Diphosphates/PROTON.77.
   alpha-D-glucopyranose + an NDP-alpha-D-glucose <=> H+ + a nucleoside diphosphate + alpha,alpha-trehalose  (cytosol)
   Genes: G_PHVUL.009G060600

41. RXN-6222-NDP-glucoses/BETA-D-FRUCTOSE//Nucleoside-Diphosphates/SUCROSE/PROTON.69.
   beta-D-fructofuranose + a nucleoside diphosphate-glucose <=> H+ + a nucleoside diphosphate + sucrose  (cytosol)
   Genes: G_PHVUL.003G127500 or G_PHVUL.009G223800 or G_PHVUL.009G250800 or G_PHVUL.008G241300 or G_PHVUL.004G142800 or G_PHVUL.001G209600 or G_PHVUL.006G087300

42. RXN-9603-NDP-alpha-D-glucoses/GLC//TREHALOSE/Nucleoside-Diphosphates/PROTON.67.
   beta-D-glucopyranose + an NDP-alpha-D-glucose <=> H+ + a nucleoside diphosphate + alpha,alpha-trehalose  (cytosol)
   Genes: G_PHVUL.009G060600

43. RXN-6222-NDP-glucoses/CPD-10723//Nucleoside-Diphosphates/SUCROSE/PROTON.63.
   a nucleoside diphosphate-glucose + alpha-D-fructofuranose <=> H+ + a nucleoside diphosphate + sucrose  (cytosol)
   Genes: G_PHVUL.003G127500 or G_PHVUL.009G223800 or G_PHVUL.009G250800 or G_PHVUL.008G241300 or G_PHVUL.004G142800 or G_PHVUL.001G209600 or G_PHVUL.006G087300

44. RXN-6222-ADP-D-GLUCOSE/CPD-10723//DGDP/SUCROSE/PROTON.45.
   ADP-alpha-D-glucose + alpha-D-fructofuranose <=> H+ + sucrose + dGDP  (cytosol)
   Genes: G_PHVUL.003G127500 or G_PHVUL.009G223800 or G_PHVUL.009G250800 or G_PHVUL.008G241300 or G_PHVUL.004G142800 or G_PHVUL.001G209600 or G_PHVUL.006G087300

45. RXN-6222-ADP-D-GLUCOSE/Fructofuranose//DGDP/SUCROSE/PROTON.50.
   ADP-alpha-D-glucose + D-fructofuranose <=> H+ + sucrose + dGDP  (cytosol)
   Genes: G_PHVUL.003G127500 or G_PHVUL.009G223800 or G_PHVUL.009G250800 or G_PHVUL.008G241300 or G_PHVUL.004G142800 or G_PHVUL.001G209600 or G_PHVUL.006G087300

46. RXN-9603-ADP-D-GLUCOSE/Glucopyranose//TREHALOSE/DGDP/PROTON.51.
   D-glucopyranose + ADP-alpha-D-glucose <=> H+ + alpha,alpha-trehalose + dGDP  (cytosol)
   Genes: G_PHVUL.009G060600

47. RXN-9603-ADP-D-GLUCOSE/GLC//TREHALOSE/DGDP/PROTON.41.
   beta-D-glucopyranose + ADP-alpha-D-glucose <=> H+ + alpha,alpha-trehalose + dGDP  (cytosol)
   Genes: G_PHVUL.009G060600

48. RXN-6222-ADP-D-GLUCOSE/BETA-D-FRUCTOSE//DGDP/SUCROSE/PROTON.51.
   beta-D-fructofuranose + ADP-alpha-D-glucose <=> H+ + sucrose + dGDP  (cytosol)
   Genes: G_PHVUL.003G127500 or G_PHVUL.009G223800 or G_PHVUL.009G250800 or G_PHVUL.008G241300 or G_PHVUL.004G142800 or G_PHVUL.001G209600 or G_PHVUL.006G087300

49. RXN-9603-ADP-D-GLUCOSE/ALPHA-GLUCOSE//TREHALOSE/DGDP/PROTON.51.
   alpha-D-glucopyranose + ADP-alpha-D-glucose <=> H+ + alpha,alpha-trehalose + dGDP  (cytosol)
   Genes: G_PHVUL.009G060600

50. RXN-9613-CPD-12575/GLC//TREHALOSE/UDP/PROTON.36.
   UDP-alpha-D-glucose + beta-D-glucopyranose <=> H+ + UDP + alpha,alpha-trehalose  (cytosol)
   Genes: G_PHVUL.010G151400

51. RXN-9613-CPD-12575/ALPHA-GLUCOSE//TREHALOSE/UDP/PROTON.46.
   UDP-alpha-D-glucose + alpha-D-glucopyranose <=> H+ + UDP + alpha,alpha-trehalose  (cytosol)
   Genes: G_PHVUL.010G151400

52. 3.2.1.48-RXN-SUCROSE/WATER//BETA-D-FRUCTOSE/GLC.35. (_3.2.1.48-RXN-SUCROSE/WATER//BETA-D-FRUCTOSE/GLC.35.)
   H2O + sucrose => beta-D-fructofuranose + beta-D-glucopyranose  (cytosol)
   Genes: G_PHVUL.007G091300 or G_PHVUL.007G203100 or G_PHVUL.001G224200 or G_PHVUL.002G266600

53. GLUCOKIN-RXN-GLC/ATP//ALPHA-GLC-6-P/ADP/PROTON.34.
   ATP + beta-D-glucopyranose => H+ + ADP + alpha-D-glucose 6-phosphate  (cytosol)
   Genes: G_PHVUL.003G231300 or G_PHVUL.011G023700 or G_PHVUL.001G007000 or G_PHVUL.002G034000

54. RXN-16998-ALPHA-GLUCOSE-16-BISPHOSPHATE/Phosphoglucomutase//ALPHA-GLC-6-P/Phosphorylated-phosphoglucomutase.98.
   alpha-glucose 1,6-bisphosphate + a phosphoglucomutase <=> alpha-D-glucose 6-phosphate + a phosphorylated phosphoglucomutase  (cytosol)
   Genes: G_PHVUL.007G064900 or G_PHVUL.007G094900 or G_PHVUL.002G318400 or G_PHVUL.002G096000

55. PHOSPHOGLUCMUT-RXN-GLC-1-P//ALPHA-GLC-6-P.23.
   alpha-D-glucopyranose 1-phosphate <=> alpha-D-glucose 6-phosphate  (cytosol)
   Genes: G_PHVUL.002G096000 or G_PHVUL.002G318400 or G_PHVUL.007G094900 or G_PHVUL.007G064900

56. MYO-INOSITOL-1-PHOSPHATE-SYNTHASE-RXN-ALPHA-GLC-6-P//1-L-MYO-INOSITOL-1-P.36.
   alpha-D-glucose 6-phosphate => 1D-myo-inositol 3-monophosphate  (cytosol)
   Genes: G_PHVUL.001G251000 or G_PHVUL.002G261700

57. TREHALOSE6PSYN-RXN-CPD-12575/ALPHA-GLC-6-P//TREHALOSE-6P/UDP/PROTON.49.
   UDP-alpha-D-glucose + alpha-D-glucose 6-phosphate <=> H+ + UDP + alpha,alpha-trehalose 6-phosphate  (cytosol)
   Genes: G_PHVUL.003G016300 or G_PHVUL.003G150400 or G_PHVUL.003G053000 or G_PHVUL.003G198800 or G_PHVUL.009G180300 or G_PHVUL.005G076500 or G_PHVUL.011G170300 or G_PHVUL.011G127700 or G_PHVUL.007G031800 or G_PHVUL.002G072400 or G_PHVUL.002G243600 or G_PHVUL.002G102300

58. TREHALOSE6PSYN-RXN-CPD-12575/GLC-6-P//TREHALOSE-6P/UDP/PROTON.43.
   UDP-alpha-D-glucose + beta-D-glucose 6-phosphate <=> H+ + UDP + alpha,alpha-trehalose 6-phosphate  (cytosol)
   Genes: G_PHVUL.003G016300 or G_PHVUL.003G150400 or G_PHVUL.003G053000 or G_PHVUL.003G198800 or G_PHVUL.009G180300 or G_PHVUL.005G076500 or G_PHVUL.011G170300 or G_PHVUL.011G127700 or G_PHVUL.007G031800 or G_PHVUL.002G072400 or G_PHVUL.002G243600 or G_PHVUL.002G102300

59. RXN66-526-ALPHA-GLC-6-P/WATER//GLC/Pi.28.
   H2O + alpha-D-glucose 6-phosphate => phosphate + beta-D-glucopyranose  (cytosol)
   Genes: G_PHVUL.002G004200 or G_PHVUL.002G004300 or G_PHVUL.001G078300 or G_PHVUL.009G221900 or G_PHVUL.009G169900 or G_PHVUL.003G126200

60. 1.1.99.28-RXN-CPD-15382/GLC//GLC-D-LACTONE/SORBITOL.38. (_1.1.99.28-RXN-CPD-15382/GLC//GLC-D-LACTONE/SORBITOL.38.)
   beta-D-glucopyranose + keto-D-fructose <=> D-glucono-1,5-lactone + D-sorbitol  (cytosol)
   Genes: G_PHVUL.005G150400

61. 1.1.99.28-RXN-CPD-15382/ALPHA-GLUCOSE//GLC-D-LACTONE/SORBITOL.48. (_1.1.99.28-RXN-CPD-15382/ALPHA-GLUCOSE//GLC-D-LACTONE/SORBITOL.48.)
   alpha-D-glucopyranose + keto-D-fructose <=> D-glucono-1,5-lactone + D-sorbitol  (cytosol)
   Genes: G_PHVUL.005G150400

62. AMYLOMALT-RXN-MALTOTETRAOSE/GLC//MALTOTRIOSE/CPD-15717.41.
   beta-D-glucopyranose + maltotetraose <=> beta-maltose + maltotriose  (cytosol)
   Genes: G_PHVUL.009G139500 or G_PHVUL.001G117700

63. AMYLOMALT-RXN-MALTOTETRAOSE/Glucopyranose//MALTOTRIOSE/CPD-15717.51.
   D-glucopyranose + maltotetraose <=> beta-maltose + maltotriose  (cytosol)
   Genes: G_PHVUL.009G139500 or G_PHVUL.001G117700

64. AMYLOMALT-RXN-MALTOTETRAOSE/ALPHA-GLUCOSE//MALTOTRIOSE/CPD-15717.51.
   alpha-D-glucopyranose + maltotetraose <=> beta-maltose + maltotriose  (cytosol)
   Genes: G_PHVUL.009G139500 or G_PHVUL.001G117700

65. AMYLOMALT-RXN-MALTOTETRAOSE/GLC//MALTOTRIOSE/MALTOSE.39.
   beta-D-glucopyranose + maltotetraose <=> maltotriose + maltose  (cytosol)
   Genes: G_PHVUL.009G139500 or G_PHVUL.001G117700

66. AMYLOMALT-RXN-MALTOTETRAOSE/ALPHA-GLUCOSE//MALTOTRIOSE/MALTOSE.49.
   alpha-D-glucopyranose + maltotetraose <=> maltotriose + maltose  (cytosol)
   Genes: G_PHVUL.009G139500 or G_PHVUL.001G117700

67. GLUCOKIN-RXN-GLC/ATP//D-glucopyranose-6-phosphate/ADP/PROTON.48.
   ATP + beta-D-glucopyranose => H+ + ADP + D-glucopyranose 6-phosphate  (cytosol)
   Genes: G_PHVUL.003G231300 or G_PHVUL.011G023700 or G_PHVUL.001G007000 or G_PHVUL.002G034000

68. RXN66-526-D-glucopyranose-6-phosphate/WATER//ALPHA-GLUCOSE/Pi.52.
   H2O + D-glucopyranose 6-phosphate => phosphate + alpha-D-glucopyranose  (cytosol)
   Genes: G_PHVUL.002G004200 or G_PHVUL.002G004300 or G_PHVUL.001G078300 or G_PHVUL.009G221900 or G_PHVUL.009G169900 or G_PHVUL.003G126200

69. GLUCOKIN-RXN-ALPHA-GLUCOSE/ATP//D-glucopyranose-6-phosphate/ADP/PROTON.58.
   ATP + alpha-D-glucopyranose => H+ + ADP + D-glucopyranose 6-phosphate  (cytosol)
   Genes: G_PHVUL.003G231300 or G_PHVUL.011G023700 or G_PHVUL.001G007000 or G_PHVUL.002G034000

70. RXN66-526-D-glucopyranose-6-phosphate/WATER//GLC/Pi.42.
   H2O + D-glucopyranose 6-phosphate => phosphate + beta-D-glucopyranose  (cytosol)
   Genes: G_PHVUL.002G004200 or G_PHVUL.002G004300 or G_PHVUL.001G078300 or G_PHVUL.009G221900 or G_PHVUL.009G169900 or G_PHVUL.003G126200

71. GLUCOKIN-RXN-GLC/ATP//GLC-6-P/ADP/PROTON.28.
   ATP + beta-D-glucopyranose => H+ + ADP + beta-D-glucose 6-phosphate  (cytosol)
   Genes: G_PHVUL.003G231300 or G_PHVUL.011G023700 or G_PHVUL.001G007000 or G_PHVUL.002G034000

72. RXN66-526-GLC-6-P/WATER//GLC/Pi.22.
   H2O + beta-D-glucose 6-phosphate => phosphate + beta-D-glucopyranose  (cytosol)
   Genes: G_PHVUL.002G004200 or G_PHVUL.002G004300 or G_PHVUL.001G078300 or G_PHVUL.009G221900 or G_PHVUL.009G169900 or G_PHVUL.003G126200

73. RXN-13470-CPD-14461/WATER//CPD-8097/GLC.30.
   H2O + esculin <=> beta-D-glucopyranose + esculetin  (cytosol)

74. PGLUCISOM-RXN-GLC-6-P//FRUCTOSE-6P.21.
   beta-D-glucose 6-phosphate <=> beta-D-fructofuranose 6-phosphate  (cytosol)
   Genes: G_PHVUL.009G057500 or G_PHVUL.009G143550 or G_PHVUL.008G180200 or G_PHVUL.004G023500

75. MANNPISOM-RXN-MANNOSE-6P//FRUCTOSE-6P.24.
   alpha-D-mannopyranose 6-phosphate <=> beta-D-fructofuranose 6-phosphate  (cytosol)
   Genes: G_PHVUL.008G006200

76. SORB6PDEHYDROG-RXN-D-SORBITOL-6-P/NAD//FRUCTOSE-6P/NADH/PROTON.44.
   NAD+ + D-sorbitol 6-phosphate <=> H+ + NADH + beta-D-fructofuranose 6-phosphate  (cytosol)
   Genes: G_PHVUL.004G122700

77. 2.7.1.90-RXN (_2.7.1.90-RXN)
   diphosphate + beta-D-fructofuranose 6-phosphate => H+ + phosphate + beta-D-fructose 1,6-bisphosphate  (cytosol)
   Genes: G_PHVUL.003G009600 or G_PHVUL.003G082000 or G_PHVUL.008G128600 or G_PHVUL.004G111200 or G_PHVUL.006G145300

78. PGLUCISOM-RXN-ALPHA-GLC-6-P//FRUCTOSE-6P.27.
   alpha-D-glucose 6-phosphate <=> beta-D-fructofuranose 6-phosphate  (cytosol)
   Genes: G_PHVUL.009G057500 or G_PHVUL.009G143550 or G_PHVUL.008G180200 or G_PHVUL.004G023500

79. MANNPISOM-RXN-CPD-15711//FRUCTOSE-6P.23.
   beta-D-mannopyranose 6-phosphate <=> beta-D-fructofuranose 6-phosphate  (cytosol)
   Genes: G_PHVUL.008G006200

80. MYO-INOSITOL-1-PHOSPHATE-SYNTHASE-RXN-GLC-6-P//1-L-MYO-INOSITOL-1-P.30.
   beta-D-glucose 6-phosphate => 1D-myo-inositol 3-monophosphate  (cytosol)
   Genes: G_PHVUL.001G251000 or G_PHVUL.002G261700

81. GLU6PDEHYDROG-RXN-GLC-6-P/NADP//D-6-P-GLUCONO-DELTA-LACTONE/NADPH/PROTON.55.
   NADP+ + beta-D-glucose 6-phosphate => H+ + NADPH + 6-phospho D-glucono-1,5-lactone  (cytosol)
   Genes: G_PHVUL.010G143200 or G_PHVUL.008G016900 or G_PHVUL.008G148700 or G_PHVUL.004G057000 or G_PHVUL.001G223300

82. RXN66-526-GLC-6-P/WATER//Glucopyranose/Pi.32.
   H2O + beta-D-glucose 6-phosphate => phosphate + D-glucopyranose  (cytosol)
   Genes: G_PHVUL.002G004200 or G_PHVUL.002G004300 or G_PHVUL.001G078300 or G_PHVUL.009G221900 or G_PHVUL.009G169900 or G_PHVUL.003G126200

83. GLUCOKIN-RXN-Glucopyranose/ATP//ALPHA-GLC-6-P/ADP/PROTON.44.
   ATP + D-glucopyranose => H+ + ADP + alpha-D-glucose 6-phosphate  (cytosol)
   Genes: G_PHVUL.003G231300 or G_PHVUL.011G023700 or G_PHVUL.001G007000 or G_PHVUL.002G034000

84. RXN66-526-ALPHA-GLC-6-P/WATER//Glucopyranose/Pi.38.
   H2O + alpha-D-glucose 6-phosphate => phosphate + D-glucopyranose  (cytosol)
   Genes: G_PHVUL.002G004200 or G_PHVUL.002G004300 or G_PHVUL.001G078300 or G_PHVUL.009G221900 or G_PHVUL.009G169900 or G_PHVUL.003G126200

85. GLUCOKIN-RXN-Glucopyranose/ATP//GLC-6-P/ADP/PROTON.38.
   ATP + D-glucopyranose => H+ + ADP + beta-D-glucose 6-phosphate  (cytosol)
   Genes: G_PHVUL.003G231300 or G_PHVUL.011G023700 or G_PHVUL.001G007000 or G_PHVUL.002G034000

86. RXN-16998-ALPHA-GLUCOSE-16-BISPHOSPHATE/Phosphoglucomutase//GLC-6-P/Phosphorylated-phosphoglucomutase.92.
   alpha-glucose 1,6-bisphosphate + a phosphoglucomutase <=> beta-D-glucose 6-phosphate + a phosphorylated phosphoglucomutase  (cytosol)
   Genes: G_PHVUL.007G064900 or G_PHVUL.007G094900 or G_PHVUL.002G318400 or G_PHVUL.002G096000

87. PHOSPHOGLUCMUT-RXN-GLC-1-P//GLC-6-P.17.
   alpha-D-glucopyranose 1-phosphate <=> beta-D-glucose 6-phosphate  (cytosol)
   Genes: G_PHVUL.002G096000 or G_PHVUL.002G318400 or G_PHVUL.007G094900 or G_PHVUL.007G064900

88. RXN-16998
   alpha-glucose 1,6-bisphosphate + a phosphoglucomutase <=> D-glucopyranose 6-phosphate + a phosphorylated phosphoglucomutase  (cytosol)
   Genes: G_PHVUL.007G064900 or G_PHVUL.007G094900 or G_PHVUL.002G318400 or G_PHVUL.002G096000

89. RXN-16997
   alpha-D-glucopyranose 1-phosphate + a phosphorylated phosphoglucomutase <=> alpha-glucose 1,6-bisphosphate + a phosphoglucomutase  (cytosol)
   Genes: G_PHVUL.007G064900 or G_PHVUL.007G094900 or G_PHVUL.002G318400 or G_PHVUL.002G096000

90. GLU6PDEHYDROG-RXN-ALPHA-GLC-6-P/NADP//D-6-P-GLUCONO-DELTA-LACTONE/NADPH/PROTON.61.
   alpha-D-glucose 6-phosphate + NADP+ => H+ + NADPH + 6-phospho D-glucono-1,5-lactone  (cytosol)
   Genes: G_PHVUL.010G143200 or G_PHVUL.008G016900 or G_PHVUL.008G148700 or G_PHVUL.004G057000 or G_PHVUL.001G223300

91. 3.2.1.48-RXN-SUCROSE/WATER//BETA-D-FRUCTOSE/ALPHA-GLUCOSE.45. (_3.2.1.48-RXN-SUCROSE/WATER//BETA-D-FRUCTOSE/ALPHA-GLUCOSE.45.)
   H2O + sucrose => beta-D-fructofuranose + alpha-D-glucopyranose  (cytosol)
   Genes: G_PHVUL.007G091300 or G_PHVUL.007G203100 or G_PHVUL.001G224200 or G_PHVUL.002G266600

92. RXN-4705-CPD-4563/WATER//BIOCHANIN-A/GLC/PROTON.39.
   H2O + biochanin A-7-O-glucoside => H+ + beta-D-glucopyranose + biochanin-A  (cytosol)

93. GLUCOSE-1-PHOSPHAT-RXN-GLC-1-P/WATER//GLC/Pi.22.
   H2O + alpha-D-glucopyranose 1-phosphate => phosphate + beta-D-glucopyranose  (cytosol)
   Genes: G_PHVUL.002G004200 or G_PHVUL.002G004300 or G_PHVUL.001G078300 or G_PHVUL.009G221900 or G_PHVUL.009G169900 or G_PHVUL.003G126200

94. 15-OXOPROSTAGLANDIN-13-REDUCTASE-RXN-ALPHA-HYDROXY-915-DIOXOPROSTANOATE/NAD//HYDROXY-915-DIOXOPROSTA-13-ENOATE/NADH/PROTON.86. (_15-OXOPROSTAGLANDIN-13-REDUCTASE-RXN-ALPHA-HYDROXY-915-DIOXOPROSTANOATE/NAD//HYDROXY-915-DIOXOPROSTA-13-ENOATE/NADH/PROTON.86.)
   NAD+ + (5Z)-(15S)-11-alpha-hydroxy-9,15-dioxoprostanoate <=> H+ + NADH + 15-dehydro-prostaglandin E2  (cytosol)
   Genes: G_PHVUL.003G295600

95. 15-OXOPROSTAGLANDIN-13-REDUCTASE-RXN-ALPHA-HYDROXY-915-DIOXOPROSTANOATE/NADP//HYDROXY-915-DIOXOPROSTA-13-ENOATE/NADPH/PROTON.88. (_15-OXOPROSTAGLANDIN-13-REDUCTASE-RXN-ALPHA-HYDROXY-915-DIOXOPROSTANOATE/NADP//HYDROXY-915-DIOXOPROSTA-13-ENOATE/NADPH/PROTON.88.)
   NADP+ + (5Z)-(15S)-11-alpha-hydroxy-9,15-dioxoprostanoate <=> H+ + NADPH + 15-dehydro-prostaglandin E2  (cytosol)
   Genes: G_PHVUL.003G295600

96. RXN-11811
   H+ + ammonia <=> ammonium  (cytosol)

97. RXN-17900
   ammonium + phosphoribulosylformimino-AICAR-phosphate => H+ + H2O + 5-amino-1-(5-phospho-D-ribosyl)imidazole-4-carboxamide + D-erythro-imidazole-glycerol-phosphate  (cytosol)
   Genes: G_PHVUL.006G046400

98. RXN-10454
   (-)-jasmonoyl-L-isoleucine => (+)-7-epi-jasmonoyl-L-isoleucine  (cytosol)

99. RXN-18484, EC 3.5.1.127
   H2O + (+)-7-epi-jasmonoyl-L-isoleucine => L-isoleucine + (+)-7-epi-jasmonate  (cytosol)
   Genes: G_PHVUL.005G161700 or G_PHVUL.009G127200 or G_PHVUL.003G055600 or G_PHVUL.010G142600 or G_PHVUL.010G142700

100. _1.14.13.117-RXN
   2 NADPH + 2 oxygen + L-isoleucine => H2O + 2 NADP+ + CO2 + (1E,2S)-2-methylbutanal oxime  (cytosol)

101. RXN-10430
   ATP + (indol-3-yl)acetate + L-isoleucine => H+ + AMP + diphosphate + IAA-Ile  (cytosol)

102. RXN00001
   H2O + IAA-Ile => (indol-3-yl)acetate + L-isoleucine  (cytosol)

103. RXN-2962-S-HYDROXYMETHYLGLUTATHIONE/NADP//CPD-548/NADPH/PROTON.54.
   NADP+ + S-(hydroxymethyl)glutathione => H+ + NADPH + S-formylglutathione  (cytosol)
   Genes: G_PHVUL.007G154200 or G_PHVUL.001G167100

104. NUCLEOTIDE-PYROPHOSPHATASE-RXN-CTP/WATER//CMP/PPI/PROTON.26.
   H2O + CTP <=> H+ + diphosphate + CMP  (cytosol)
   Genes: G_PHVUL.003G210800 or G_PHVUL.011G014800 or G_PHVUL.004G176900 or G_PHVUL.007G236950 or G_PHVUL.002G303900

105. ENOYL-ACP-REDUCT-NADPH-RXN-Stearoyl-ACPs/NADP//NADPH/Octadec-2-enoyl-ACPs/PROTON.54.
   H+ + a (2E)-octadec-2-enoyl-[acp] + NADPH => NADP+ + a stearoyl-[acp]  (cytosol)
   Genes: G_PHVUL.L001386

106. ESTRADIOL-17-BETA-DEHYDROGENASE-RXN-CPD-352/NADP//ESTRONE/NADPH/PROTON.35.
   NADP+ + 17beta-estradiol <=> H+ + NADPH + estrone  (cytosol)
   Genes: G_PHVUL.002G285200 or G_PHVUL.002G285000 or G_PHVUL.002G285100

107. ESTRADIOL-17-BETA-DEHYDROGENASE-RXN-CPD-352/NAD//ESTRONE/NADH/PROTON.33.
   NAD+ + 17beta-estradiol <=> H+ + NADH + estrone  (cytosol)
   Genes: G_PHVUL.002G285200 or G_PHVUL.002G285000 or G_PHVUL.002G285100